1950234.0 (lanl/friendlyNets), a genome-scale metabolic model of Caryophanales bacterium UBA1106: subsystems with one or two reactions
The model file names no subsystems; reactions are grouped by the subsystem or pathway that their identifiers have in BiGG, VMH, KEGG or MetaCyc, so a group may be only a fragment of its pathway.

Methane metabolism
- D-fructose-6-phosphate + ATP -> D-fructose-1,6-bisphosphate + ADP + H+ in the cytosol. ATP:D-fructose-6-phosphate 1-phosphotransferase (EC 2.7.1.11), encoded by MCI7213554.1 or MCI7212983.1.
- D-fructose-1,6-bisphosphate <-> Glycerone-phosphate + Glyceraldehyde3-phosphate in the cytosol. D-fructose-1,6-bisphosphate D-glyceraldehyde-3-phosphate-lyase (glycerone-phosphate-forming) (EC 4.1.2.13), encoded by MCI7213095.1.

(aminomethyl)phosphonate degradation
- H2O + PPi -> 2 Phosphate + H+ in the cytosol. diphosphate phosphohydrolase (EC 3.6.1.1), encoded by MCI7212988.1.

D-arabinose degradation II
- D-Arabinose <-> D-Ribulose in the cytosol. D-arabinose aldose-ketose-isomerase (EC 5.3.1.3), encoded by MCI7212851.1.

Taurine and hypotaurine metabolism
- Acetate + ATP <-> Acetylphosphate + ADP in the cytosol. ATP:acetate phosphotransferase (EC 2.7.2.1, 2.7.2.15), encoded by MCI7213885.1.

Histidine metabolism
- L-histidinol-phosphate + H2O -> L-Histidinol + Phosphate in the cytosol. L-Histidinol-phosphate phosphohydrolase (EC 3.1.3.15), encoded by MCI7213314.1.
- Imidazole acetaldehyde + H2O + NAD -> 4-Imidazoleacetate + NADH + 2 H+ in the cytosol. Imidazole acetaldehyde:NAD+ oxidoreductase (EC 1.2.1.3), encoded by MCI7212986.1 or MCI7212652.1.

Phenylalanine metabolism
- CoA + Acetaldehyde + NAD <-> Acetyl-CoA + NADH + H+ in the cytosol. acetaldehyde:NAD+ oxidoreductase (CoA-acetylating) (EC 1.2.1.10), encoded by MCI7213435.1 or MCI7213435.1.

Glycerophospholipid metabolism
- Glycerophosphocholine + H2O -> Choline + H+ + Glycerol-3-phosphate in the cytosol. sn-Glycero-3-phosphocholine glycerophosphohydrolase (EC 3.1.4.2, 3.1.4.46), encoded by MCI7212847.1 or MCI7213674.1.
- H2O + Glycerophosphoethanolamine -> Aminoethanol + H+ + Glycerol-3-phosphate in the cytosol. sn-Glycero-3-phosphoethanolamine glycerophosphohydrolase (EC 3.1.4.2, 3.1.4.46), encoded by MCI7212847.1 or MCI7213674.1.

Riboflavin metabolism
- Riboflavin + ATP -> FMN + ADP + H+ in the cytosol. ATP:riboflavin 5'-phosphotransferase (EC 2.7.1.26), encoded by MCI7213042.1.
- ATP + FMN -> FAD + PPi in the cytosol. ATP:FMN adenylyltransferase (EC 2.7.7.2), encoded by MCI7213042.1.

Carbon fixation in photosynthetic organisms
- Sedoheptulose 1,7-bisphosphate <-> D-Erythrose4-phosphate + Glycerone-phosphate in the cytosol. Sedoheptulose 1,7-bisphosphate D-glyceraldehyde-3-phosphate-lyase (EC 4.1.2.-, 4.1.2.13), encoded by MCI7213095.1.
- D-fructose-6-phosphate + Glyceraldehyde3-phosphate <-> D-Xylulose5-phosphate + D-Erythrose4-phosphate in the cytosol. D-Fructose 6-phosphate:D-glyceraldehyde-3-phosphate glycolaldehyde transferase (EC 2.2.1.1), encoded by MCI7213821.1.

rubber biosynthesis
- Isopentenyldiphosphate + Farnesyldiphosphate -> trans,trans,cis-Geranylgeranyl diphosphate + PPi + H+ in the cytosol. Farnesyl diphosphate:Isopentenyl diphosphate farnesyl cistransferase (EC 2.5.1.-), encoded by MCI7213616.1.

Glutathione metabolism
- H2O + Cys-Gly <-> Glycine + L-Cysteine in the cytosol. L-cysteinylglycine dipeptidase (EC 3.4.11.1, 3.4.11.2, 3.4.11.23), encoded by MCI7213848.1 or MCI7213382.1.

ATP biosynthesis
- ADP [cytosol] + Phosphate [cytosol] + 4 H+ [extracellular space] <-> H2O [cytosol] + ATP [cytosol] + 3 H+ [cytosol]. F(1)-ATPase (EC 3.6.3.14, 7.1.2.2), encoded by MCI7213204.1.
- ADP [cytosol] + Phosphate [cytosol] + 4 H+ [extracellular space] -> H2O [cytosol] + ATP [cytosol] + 3 H+ [cytosol]. coupling factors (F0, F1 and CF1) (EC 3.6.3.14, 7.1.2.2), no gene assigned.

Glyoxylate and dicarboxylate metabolism
- 4-Hydroxy-2-oxoglutarate <-> Pyruvate + Glyoxalate in the cytosol. 4-hydroxy-2-oxoglutarate glyoxylate-lyase (pyruvate-forming) (EC 4.1.3.16, 4.1.3.42), encoded by MCI7213428.1 and MCI7213428.1.
- 2-Phosphoglycolate + H2O -> Glycolate + Phosphate in the cytosol. 2-Phosphoglycolate phosphohydrolase (EC 3.1.3.18), encoded by MCI7213724.1.

beta-Alanine metabolism
- beta-Alanine + NADH + 2 H+ <-> 3-Aminopropanal + H2O + NAD in the cytosol. 3-aminopropanal:NAD+ oxidoreductase (EC 1.2.1.-, 1.2.1.19, 1.2.1.3), encoded by MCI7212986.1 or MCI7212652.1.

sedoheptulose bisphosphate bypass
- ATP + Sedoheptulose7-phosphate -> ADP + H+ + Sedoheptulose 1,7-bisphosphate in the cytosol. ATP:Sedoheptulose 7-phosphate 1-phosphotransferase (EC 2.7.1.11), encoded by MCI7213554.1 or MCI7212983.1.

methylerythritol phosphate pathway I
- Oxidized-flavodoxins + H2O + 1-Hydroxy-2-methyl-2-butenyl 4-diphosphate <-> Reduced-flavodoxins + 2 H+ + 2-C-methyl-D-erythritol2-4-cyclodiphosphate in the cytosol. rxn43581_c0 (EC 1.17.7.3), encoded by MCI7213642.1.

UDP-N-acetyl-beta-L-fucosamine biosynthesis
- UDP-2-acetamido-2,6-dideoxy-beta-L-talose <-> UDP-2-acetamido-2,6-dideoxy-L-galactose(2-) in the cytosol. UDP-2-acetamido-2,6-dideoxy-beta-L-talose 2-epimerase (EC 5.1.3.28), encoded by MCI7212601.1.

superpathway of fucose and rhamnose degradation
- 6-deoxy-alpha-L-galactopyranose <-> 6-deoxy-beta-L-galactopyranose in the cytosol. RXN0-5298 (EC 5.1.3.-, 5.1.3.29), encoded by MCI7213365.1.

glycogen degradation I
- Phosphate + Maltotetraose -> Glucose-1-phosphate + Amylotriose in the cytosol. maltodextrin phosphorylase (EC 2.4.1.1), encoded by MCI7213887.1.

Nitrogen metabolism
- Carbamate + 2 H+ -> CO2 + NH3 in the cytosol. carbamate hydro-lyase (EC 3.5.1.110, 4.2.1.104), no gene assigned.
- 2 H2O + NH3 + 6 Oxidizedferredoxin -> 8 H+ + Nitrite + 6 Reducedferredoxin in the cytosol. Ammonia:ferredoxin oxidoreductase (EC 1.7.7.1), no gene assigned.

Lysine degradation
- 2-Oxo-6-aminocaproate -> delta1-Piperideine-2-carboxylate + H2O + H+ in the cytosol. 6-Amino-2-oxohexanoate cyclation, no gene assigned.

Valine, leucine and isoleucine biosynthesis
- 2-isopropyl-3-oxosuccinate + H+ -> 4MOP + CO2 in the cytosol. 2-Oxo-4-methyl-3-carboxypentanoate decarboxylation, no gene assigned.

Tryptophan metabolism
- 2-Amino-3-carboxymuconate semialdehyde -> Quinolinate + H2O in the cytosol. rxn02989, no gene assigned.

L-lysine degradation VII
- H2O2 + 2-Oxo-6-aminocaproate -> 5-Aminopentanoate + H2O + CO2 in the cytosol. RXN-8243, no gene assigned.

superpathway of (Kdo)2-lipid A biosynthesis
- D-Ribulose5-phosphate -> D-Arabinose5-phosphate in the cytosol. D-arabinose-5-phosphate aldose-ketose-isomerase (EC 5.3.1.13), no gene assigned.

Lipid A-core biosynthesis (E. coli K-12)
- kdo2-lipid a + ADP-L-glycero-D-manno-heptose + 3 H+ -> heptosyl-kdo2-lipidA + ADP in the cytosol. heptosyltransferase I (LPS core synthesis) (EC 2.4.-.-), no gene assigned.
- ADP-L-glycero-D-manno-heptose + heptosyl-kdo2-lipidA -> ADP + heptosyl-heptosyl-kdo2-lipidA in the cytosol. heptosyltransferase II (LPS core synthesis) (EC 2.-.-.-), no gene assigned.

Sulfur metabolism
- O2 + Sulfite + H2O -> H2O2 + Sulfate + H+ in the cytosol. Sulfite:oxygen oxidoreductase (EC 1.8.3.1), no gene assigned.

Citrate cycle (TCA cycle)
- CoA + Succinate + ITP -> Phosphate + Succinyl-CoA + IDP in the cytosol. Succinate:CoA ligase (IDP-forming) (EC 6.2.1.4), no gene assigned.

trehalose biosynthesis I
- UDP + Trehalose 6-phosphate -> UDP-glucose + D-glucose-6-phosphate in the cytosol. UDPglucose:D-glucose-6-phosphate 1-alpha-D-glucosyltransferase (EC 2.4.1.15), no gene assigned.

pyridoxal 5'-phosphate biosynthesis II
- L-Glutamine + ribose-5-phosphate + Glyceraldehyde3-phosphate -> 3 H2O + Phosphate + Pyridoxal phosphate + L-Glutamate + H+ in the cytosol. pyridoxal 5'-phosphate synthase (glutamine hydrolyzing) (EC 4.3.3.6), no gene assigned.

UDP-N-acetylmuramoyl-pentapeptide biosynthesis III (meso-diaminopimelate containing)
- ATP + L-Glutamate + UDP-N-acetylmuramoyl-L-alanine -> UDP-N-acetyl-alpha-D-muramoyl-L-alanyl-L-glutamate + ADP + Phosphate + H+ in the cytosol. rxn47267_c0 (EC 6.3.2.aa), no gene assigned.
- H2O + ATP + UDP-N-acetyl-alpha-D-muramoyl-L-alanyl-L-glutamate -> PPi + AMP + 2 H+ + UDP-N-acetylmuramoyl-L-alanyl-D-glutamate in the cytosol. rxn41387_c0 (EC 5.1.1.e), no gene assigned.

mixed acid fermentation
- Phosphate + Oxaloacetate -> Phosphoenolpyruvate + H2CO3 in the cytosol. phosphate:oxaloacetate carboxy-lyase (phosphorylating) (EC 4.1.1.31), no gene assigned.

superpathway of bacteriochlorophyll a biosynthesis
- NADPH + 13(1)-Hydroxy-Mg-protoporphyrin IX 13-monomethyl ester -> NADP + 4 H+ + 13(1)-Oxo-Mg-protoporphyrin IX 13-monomethyl ester in the cytosol. RXN-8798 (EC 1.14.13.-), no gene assigned.

L-cysteine degradation II
- L-Cysteine -> H+ + H2S + Dehydroalanine in the cytosol. rxn47875_c0, no gene assigned.